470565.129 (emmamglass/ProbioticsAndWomensHealth): Fructose and mannose metabolism
Organism: Prevotella histicola
10 reactions and 16 genes.
The model file names no subsystems; reactions are grouped by the subsystem or pathway that their identifiers have in BiGG, VMH, KEGG or MetaCyc, so a group may be only a fragment of its pathway.
Identifiers like pfus:ADJ77_07105 are KEGG genes, often of other species, which seem to stand in for this genome's matching genes.

- GTP + D-Mannose1-phosphate → GDP-mannose + PPi in the cytosol. Mannose-1-Phosphate Guanylyltransferase (EC 2.7.7.13), encoded by pfus:ADJ77_07105 or ppn:Palpr_3049 or ful:C4N20_04100 or pmz:HMPREF0659_A6660.
- GDP-mannose → H2O + GDP-4-dehydro-D-rhamnose in the cytosol. GDP-D-mannose 4,6-dehydratase (EC 4.2.1.47), encoded by pje:CRM71_10140.
- GDP-4-dehydro-D-rhamnose + NADPH + H+ ⇌ GDP-L-fucose + NADP in the cytosol. GDP-L-fucose synthase (EC 1.1.1.271), encoded by pje:CRM71_10135.
- Levan + H2O ⇌ D-Fructose in the cytosol. beta-D-Fructan fructohydrolase (EC 3.2.1.80), encoded by pdn:HMPREF9137_0672.
- ATP + D-Fructose ⇌ ADP + H+ + 6-O-phosphonato-beta-D-fructofuranose in the cytosol. ATP:D-fructose 6-phosphotransferase (EC 2.7.1.1, 2.7.1.4), encoded by pfus:ADJ77_05985 or pdn:HMPREF9137_0674.
- 6-O-phosphonato-beta-D-fructofuranose + PPi ⇌ 1,6-di-O-phosphonato-beta-D-fructofuranose + Phosphate + H+ in the cytosol. Diphosphate:Beta-D-Fructose-6-Phosphate 1-Phosphotransferase (EC 2.7.1.90), encoded by pdn:HMPREF9137_2359.
- D-mannose-6-phosphate ⇌ 6-O-phosphonato-beta-D-fructofuranose in the cytosol. D-mannose-6-phosphate aldose-ketose-isomerase (EC 5.3.1.8), encoded by nab:B1sIIB91_02610 or pmz:HMPREF0659_A5426.
- D-Mannose1-phosphate ⇌ D-mannose-6-phosphate in the cytosol. D-Mannose 6-phosphate 1,6-phosphomutase (EC 5.4.2.8), encoded by pdn:HMPREF9137_1513.
- D-Allose 6-phosphate ⇌ Allulose 6-phosphate in the cytosol. D-Allose-6-Phosphate Aldose-Ketose-Isomerase (EC 5.3.1.-), encoded by pfus:ADJ77_07850.
- D-fructose-1-phosphate ⇌ D-Glyceraldehyde + Glycerone-phosphate in the cytosol. D-Fructose 1-phosphate D-glyceraldehyde-3-phosphate-lyase (EC 4.1.2.13), encoded by pje:CRM71_02050 or peo:AS203_00030.